One subsystem of EMBL GEMs Christensenella massiliensis Marseille P2438, a genome-scale metabolic model of Christensenella massiliensis Marseille P2438: 112 reactions and 34 genes.
The model file names no subsystems; reactions are grouped by the subsystem or pathway that their identifiers have in BiGG, VMH, KEGG or MetaCyc, so a group may be only a fragment of its pathway.

1. 3-oxoacyl-[acyl-carrier-protein] reductase (n-C4:0), EC 1.1.1.100
   Acetoacetyl-ACP + H+ + NADPH ⇌ (3R)-3-Hydroxyacyl-[acyl-carrier protein] + NADP+  (cytosol)
   Genes: WP_079545721.1 or WP_079545805.1 or WP_079545873.1

2. 3-hydroxyacyl-[acyl-carrier-protein] dehydratase (n-C4:0), EC 4.2.1.58
   (3R)-3-Hydroxyacyl-[acyl-carrier protein] → But-2-enoyl-[acyl-carrier protein] + H2O  (cytosol)
   Genes: WP_079545716.1

3. Enoyl-[acyl-carrier-protein] reductase (NADH) (n-C4:0), EC 2.3.1.-
   But-2-enoyl-[acyl-carrier protein] + H+ + NADH → Butyryl-ACP (n-C4:0ACP) + NAD+  (cytosol)

4. 3-oxoacyl-[acyl-carrier-protein] synthase (n-C6:0), EC 2.3.1.86
   Butyryl-ACP (n-C4:0ACP) + H+ + Malonyl-[acyl-carrier protein] → 3-Oxohexanoyl-[acyl-carrier protein] + Acyl carrier protein + CO2  (cytosol)
   Genes: WP_079545719.1 or WP_079545726.1

5. 3-oxoacyl-[acyl-carrier-protein] reductase (n-C6:0), EC 2.3.1.86
   3-Oxohexanoyl-[acyl-carrier protein] + H+ + NADPH ⇌ (R)-3-Hydroxyhexanoyl-[acyl-carrier protein] + NADP+  (cytosol)
   Genes: WP_079545721.1 or WP_079545805.1 or WP_079545873.1

6. 3-hydroxyacyl-[acyl-carrier-protein] dehydratase (n-C6:0), EC 4.2.1.59
   (R)-3-Hydroxyhexanoyl-[acyl-carrier protein] → H2O + Trans-Hex-2-enoyl-[acyl-carrier protein]  (cytosol)
   Genes: WP_079545716.1

7. Enoyl-[acyl-carrier-protein] reductase (NADPH) (n-C6:0), EC 2.3.1.86
   H+ + NADPH + Trans-Hex-2-enoyl-[acyl-carrier protein] → Hexanoyl-ACP (n-C6:0ACP) + NADP+  (cytosol)

8. 3-oxoacyl-[acyl-carrier-protein] synthase (n-C8:0), EC 2.3.1.86
   H+ + Hexanoyl-ACP (n-C6:0ACP) + Malonyl-[acyl-carrier protein] → 3-Oxooctanoyl-[acyl-carrier protein] + Acyl carrier protein + CO2  (cytosol)
   Genes: WP_079545719.1 or WP_079545726.1

9. 3-oxoacyl-[acyl-carrier-protein] reductase (n-C8:0), EC 2.3.1.86
   3-Oxooctanoyl-[acyl-carrier protein] + H+ + NADPH ⇌ (R)-3-Hydroxyoctanoyl-[acyl-carrier protein] + NADP+  (cytosol)
   Genes: WP_079545721.1 or WP_079545805.1 or WP_079545873.1

10. 3-hydroxyacyl-[acyl-carrier-protein] dehydratase (n-C8:0), EC 4.2.1.59
   (R)-3-Hydroxyoctanoyl-[acyl-carrier protein] → H2O + Trans-Oct-2-enoyl-[acyl-carrier protein]  (cytosol)
   Genes: WP_079545716.1

11. Enoyl-[acyl-carrier-protein] reductase (NADPH) (n-C8:0), EC 2.3.1.86
   H+ + NADPH + Trans-Oct-2-enoyl-[acyl-carrier protein] → NADP+ + Octanoyl-ACP (n-C8:0ACP)  (cytosol)

12. 3-oxoacyl-[acyl-carrier-protein] synthase (n-C10:0), EC 2.3.1.86
   H+ + Malonyl-[acyl-carrier protein] + Octanoyl-ACP (n-C8:0ACP) → 3-Oxodecanoyl-[acyl-carrier protein] + Acyl carrier protein + CO2  (cytosol)
   Genes: WP_079545719.1 or WP_079545726.1

13. 3-oxoacyl-[acyl-carrier-protein] reductase (n-C10:0), EC 2.3.1.86
   3-Oxodecanoyl-[acyl-carrier protein] + H+ + NADPH ⇌ (R)-3-Hydroxydecanoyl-[acyl-carrier protein] + NADP+  (cytosol)
   Genes: WP_079545721.1 or WP_079545805.1 or WP_079545873.1

14. 3-hydroxyacyl-[acyl-carrier-protein] dehydratase (n-C10:0), EC 4.2.1.59
   (R)-3-Hydroxydecanoyl-[acyl-carrier protein] → H2O + Trans-Dec-2-enoyl-[acyl-carrier protein]  (cytosol)
   Genes: WP_079545716.1

15. Trans-2-decenoyl-ACP isomerase
   Trans-Dec-2-enoyl-[acyl-carrier protein] ⇌ Cis-dec-3-enoyl-[acyl-carrier protein] (n-C10:1)  (cytosol)

16. 3-oxoacyl-[acyl-carrier-protein] synthase (n-C12:1), EC 2.3.1.41
   Cis-dec-3-enoyl-[acyl-carrier protein] (n-C10:1) + H+ + Malonyl-[acyl-carrier protein] → 3-oxo-cis-dodec-5-enoyl-[acyl-carrier protein] + Acyl carrier protein + CO2  (cytosol)
   Genes: WP_079545719.1 or WP_079545726.1

17. 3-oxoacyl-[acyl-carrier-protein] reductase (n-C12:1), EC 1.1.1.100
   3-oxo-cis-dodec-5-enoyl-[acyl-carrier protein] + H+ + NADPH → (R)-3-hydroxy-cis-dodec-5-enoyl-[acyl-carrier protein] + NADP+  (cytosol)
   Genes: WP_079545721.1 or WP_079545805.1 or WP_079545873.1

18. 3-hydroxyacyl-[acyl-carrier-protein] dehydratase (n-C12:1), EC 4.2.1.61
   (R)-3-hydroxy-cis-dodec-5-enoyl-[acyl-carrier protein] → H2O + Trans-3-cis-5-dodecenoyl-[acyl-carrier protein]  (cytosol)
   Genes: WP_079545716.1

19. Enoyl-[acyl-carrier-protein] reductase (NADH) (n-C12:1), EC 1.3.1.9
   H+ + NADH + Trans-3-cis-5-dodecenoyl-[acyl-carrier protein] → Cis-dodec-5-enoyl-[acyl-carrier protein] (n-C12:1) + NAD+  (cytosol)

20. 3-oxoacyl-[acyl-carrier-protein] synthase (n-C14:1), EC 2.3.1.41
   Cis-dodec-5-enoyl-[acyl-carrier protein] (n-C12:1) + H+ + Malonyl-[acyl-carrier protein] → 3-oxo-cis-myristol-7-eoyl-[acyl-carrier protein] + Acyl carrier protein + CO2  (cytosol)
   Genes: WP_079545719.1 or WP_079545726.1

21. 3-oxoacyl-[acyl-carrier-protein] reductase (n-C14:1), EC 1.1.1.100
   3-oxo-cis-myristol-7-eoyl-[acyl-carrier protein] + H+ + NADPH → (R)-3-hydroxy-cis-myristol-7-eoyl-[acyl-carrier protein] + NADP+  (cytosol)
   Genes: WP_079545721.1 or WP_079545805.1 or WP_079545873.1

22. 3-hydroxyacyl-[acyl-carrier-protein] dehydratase (n-C14:1), EC 4.2.1.61
   (R)-3-hydroxy-cis-myristol-7-eoyl-[acyl-carrier protein] → H2O + Trans-3-cis-7-myristoleoyl-[acyl-carrier protein]  (cytosol)
   Genes: WP_079545716.1

23. Enoyl-[acyl-carrier-protein] reductase (NADH) (n-C14:1), EC 1.3.1.9
   H+ + NADH + Trans-3-cis-7-myristoleoyl-[acyl-carrier protein] → NAD+ + Cis-tetradec-7-enoyl-[acyl-carrier protein] (n-C14:1)  (cytosol)

24. 3-oxoacyl-[acyl-carrier-protein] synthase (n-C16:1), EC 2.3.1.41
   H+ + Malonyl-[acyl-carrier protein] + Cis-tetradec-7-enoyl-[acyl-carrier protein] (n-C14:1) → 3-oxo-cis-palm-9-eoyl-[acyl-carrier protein] + Acyl carrier protein + CO2  (cytosol)
   Genes: WP_079545719.1 or WP_079545726.1

25. 3-oxoacyl-[acyl-carrier-protein] reductase (n-C16:1), EC 1.1.1.100
   3-oxo-cis-palm-9-eoyl-[acyl-carrier protein] + H+ + NADPH → (R)-3-hydroxy-cis-palm-9-eoyl-[acyl-carrier protein] + NADP+  (cytosol)
   Genes: WP_079545721.1 or WP_079545805.1 or WP_079545873.1

26. 3-hydroxyacyl-[acyl-carrier-protein] dehydratase (n-C16:1), EC 4.2.1.61
   (R)-3-hydroxy-cis-palm-9-eoyl-[acyl-carrier protein] → H2O + Trans-3-cis-9-palmitoleoyl-[acyl-carrier protein]  (cytosol)
   Genes: WP_079545716.1

27. Enoyl-[acyl-carrier-protein] reductase (NADPH) (n-C16:1), EC 1.3.1.10
   H+ + NADPH + Trans-3-cis-9-palmitoleoyl-[acyl-carrier protein] → Cis-hexadec-9-enoyl-[acyl-carrier protein] (n-C16:1) + NADP+  (cytosol)

28. 3-oxoacyl-[acyl-carrier-protein] synthase (n-C18:1), EC 2.3.1.179
   H+ + Cis-hexadec-9-enoyl-[acyl-carrier protein] (n-C16:1) + Malonyl-[acyl-carrier protein] → 3-oxo-cis-vacc-11-enoyl-[acyl-carrier protein] + Acyl carrier protein + CO2  (cytosol)
   Genes: WP_079545719.1 or WP_079545726.1

29. 3-oxoacyl-[acyl-carrier-protein] reductase (n-C18:1), EC 1.1.1.100
   3-oxo-cis-vacc-11-enoyl-[acyl-carrier protein] + H+ + NADPH → (R)-3-hydroxy-cis-vacc-11-enoyl-[acyl-carrier protein] + NADP+  (cytosol)
   Genes: WP_079545721.1 or WP_079545805.1 or WP_079545873.1

30. 3-hydroxyacyl-[acyl-carrier-protein] dehydratase (n-C18:1), EC 4.2.1.61
   (R)-3-hydroxy-cis-vacc-11-enoyl-[acyl-carrier protein] → H2O + Trans-3-cis-11-vacceoyl-[acyl-carrier protein]  (cytosol)
   Genes: WP_079545716.1

31. Enoyl-[acyl-carrier-protein] reductase (NADPH) (n-C18:1), EC 1.3.1.10
   H+ + NADPH + Trans-3-cis-11-vacceoyl-[acyl-carrier protein] → NADP+ + Cis-octadec-11-enoyl-[acyl-carrier protein] (n-C18:1)  (cytosol)

32. Acyl-[acyl-carrier-protein] synthetase (n-C14:0), EC 6.2.1.20
   Acyl carrier protein + ATP + Tetradecanoate (n-C14:0) → AMP + Myristoyl-ACP (n-C14:0ACP) + Diphosphate  (cytosol)
   Genes: WP_079546864.1

33. 3-oxoacyl-[acyl-carrier-protein] synthase (n-C16:0), EC 2.3.1.86
   H+ + Malonyl-[acyl-carrier protein] + Myristoyl-ACP (n-C14:0ACP) → 3-Oxohexadecanoyl-[acyl-carrier protein] + Acyl carrier protein + CO2  (cytosol)
   Genes: WP_079545719.1 or WP_079545726.1

34. 3-oxoacyl-[acyl-carrier-protein] reductase (n-C16:0), EC 2.3.1.86
   3-Oxohexadecanoyl-[acyl-carrier protein] + H+ + NADPH ⇌ R-3-hydroxypalmitoyl-[acyl-carrier protein] + NADP+  (cytosol)
   Genes: WP_079545721.1 or WP_079545805.1 or WP_079545873.1

35. 3-hydroxyacyl-[acyl-carrier-protein] dehydratase (n-C16:0), EC 4.2.1.59
   R-3-hydroxypalmitoyl-[acyl-carrier protein] → H2O + Trans-Hexadec-2-enoyl-[acyl-carrier protein]  (cytosol)
   Genes: WP_079545716.1

36. Enoyl-[acyl-carrier-protein] reductase (NADH) (n-C16:0), EC 1.3.1.9
   H+ + NADH + Trans-Hexadec-2-enoyl-[acyl-carrier protein] → NAD+ + Palmitoyl-ACP (n-C16:0ACP)  (cytosol)

37. 3-oxoacyl-[acyl-carrier-protein] synthase (n-C18:0), EC 2.3.1.41
   H+ + Malonyl-[acyl-carrier protein] + Palmitoyl-ACP (n-C16:0ACP) → 3-Oxooctadecanoyl-[acyl-carrier protein] + Acyl carrier protein + CO2  (cytosol)
   Genes: WP_079545719.1 or WP_079545726.1

38. 3-oxoacyl-[acyl-carrier-protein] reductase (n-C18:0), EC 1.1.1.100
   3-Oxooctadecanoyl-[acyl-carrier protein] + H+ + NADPH ⇌ (R)-3-Hydroxyoctadecanoyl-[acyl-carrier protein] + NADP+  (cytosol)
   Genes: WP_079545721.1 or WP_079545805.1 or WP_079545873.1

39. 3-hydroxyacyl-[acyl-carrier-protein] dehydratase (n-C18:0), EC 4.2.1.61
   (R)-3-Hydroxyoctadecanoyl-[acyl-carrier protein] → H2O + Trans-octadec-2-enoyl-[acyl-carrier protein]  (cytosol)
   Genes: WP_079545716.1

40. Enoyl-[acyl-carrier-protein] reductase (NADH) (n-C18:0), EC 1.3.1.9
   H+ + NADH + Trans-octadec-2-enoyl-[acyl-carrier protein] → NAD+ + Octadecanoyl-ACP (n-C18:0ACP)  (cytosol)

41. Acyl-[acyl-carrier-protein] synthetase  (n-C14:1), EC 6.2.1.20
   Acyl carrier protein + ATP + Tetradecenoate (n-C14:1) → AMP + Diphosphate + Cis-tetradec-7-enoyl-[acyl-carrier protein] (n-C14:1)  (cytosol)
   Genes: WP_079546864.1

42. Acyl-[acyl-carrier-protein] synthetase  (n-C16:0), EC 6.2.1.20
   Acyl carrier protein + ATP + Hexadecanoate (n-C16:0) → AMP + Palmitoyl-ACP (n-C16:0ACP) + Diphosphate  (cytosol)
   Genes: WP_079546864.1

43. Acyl-[acyl-carrier-protein] synthetase  (n-C16:1)
   Acyl carrier protein + ATP + Hexadecenoate (n-C16:1) → AMP + Cis-hexadec-9-enoyl-[acyl-carrier protein] (n-C16:1) + Diphosphate  (cytosol)
   Genes: WP_079546864.1

44. Acyl-[acyl-carrier-protein] synthetase  (n-C18:1)
   Acyl carrier protein + ATP + Octadecenoate (n-C18:1) → AMP + Cis-octadec-11-enoyl-[acyl-carrier protein] (n-C18:1) + Diphosphate  (cytosol)
   Genes: WP_079546864.1

45. Acyl-[acyl-carrier-protein] synthetase  (n-C18:0), EC 6.2.1.20
   Acyl carrier protein + ATP + Octadecanoate (n-C18:0) → AMP + Octadecanoyl-ACP (n-C18:0ACP) + Diphosphate  (cytosol)
   Genes: WP_079546864.1

46. Acyl-[acyl-carrier-protein] synthetase  (n-C12:0), EC 6.2.1.
   Acyl carrier protein + ATP + Dodecanoate (n-C12:0) → AMP + Dodecanoyl-ACP (n-C12:0ACP) + Diphosphate  (cytosol)
   Genes: WP_079546864.1

47. 3-oxoacyl-[acyl-carrier-protein] synthase (n-C14:0), EC 2.3.1.86
   Dodecanoyl-ACP (n-C12:0ACP) + H+ + Malonyl-[acyl-carrier protein] → 3-Oxotetradecanoyl-[acyl-carrier protein] + Acyl carrier protein + CO2  (cytosol)
   Genes: WP_079545719.1 or WP_079545726.1

48. 3-oxoacyl-[acyl-carrier-protein] reductase (n-C14:0), EC 2.3.1.86
   3-Oxotetradecanoyl-[acyl-carrier protein] + H+ + NADPH ⇌ (R)-3-Hydroxytetradecanoyl-[acyl-carrier protein] + NADP+  (cytosol)
   Genes: WP_079545721.1 or WP_079545805.1 or WP_079545873.1

49. Acyl-[acyl-carrier-protein] synthetase  (n-C10:0), EC 6.2.1.20
   Acyl carrier protein + ATP + Decanoate (n-C10:0) → AMP + Decanoyl-ACP (n-C10:0ACP) + Diphosphate  (cytosol)
   Genes: WP_079546864.1

50. 3-oxoacyl-[acyl-carrier-protein] synthase (n-C12:0), EC 2.3.1.86
   Decanoyl-ACP (n-C10:0ACP) + H+ + Malonyl-[acyl-carrier protein] → 3-Oxododecanoyl-[acyl-carrier protein] + Acyl carrier protein + CO2  (cytosol)
   Genes: WP_079545719.1 or WP_079545726.1

51. 3-oxoacyl-[acyl-carrier-protein] reductase (n-C12:0), EC 2.3.1.86
   3-Oxododecanoyl-[acyl-carrier protein] + H+ + NADPH ⇌ (R)-3-Hydroxydodecanoyl-[acyl-carrier protein] + NADP+  (cytosol)
   Genes: WP_079545721.1 or WP_079545805.1 or WP_079545873.1

52. 3-hydroxyacyl-[acyl-carrier-protein] dehydratase (n-C12:0), EC 4.2.1.59
   (R)-3-Hydroxydodecanoyl-[acyl-carrier protein] → H2O + Trans-Dodec-2-enoyl-[acyl-carrier protein]  (cytosol)
   Genes: WP_079545716.1

53. Enoyl-[acyl-carrier-protein] reductase (NADH) (n-C12:0), EC 2.3.1.-
   H+ + NADH + Trans-Dodec-2-enoyl-[acyl-carrier protein] → Dodecanoyl-ACP (n-C12:0ACP) + NAD+  (cytosol)

54. Acyl-[acyl-carrier-protein] synthetase  (n-C8:0), EC 6.2.1.
   Acyl carrier protein + ATP + Octanoate (n-C8:0) → AMP + Octanoyl-ACP (n-C8:0ACP) + Diphosphate  (cytosol)
   Genes: WP_079546864.1

55. Fatty-acyl-ACP hydrolase, EC 3.1.2.21
   H2O + Octanoyl-ACP (n-C8:0ACP) → Acyl carrier protein + H+ + Octanoate (n-C8:0)  (cytosol)

56. D-alanine-D-alanine ligase (reversible), EC 6.3.2.4
   2 D-Alanine + ATP ⇌ ADP + D-Alanyl-D-alanine + H+ + Phosphate  (cytosol)
   Genes: WP_079546689.1

57. UDP-N-acetylmuramoyl-L-alanyl-D-glutamyl-meso-2,6-diaminopimeloyl-D-alanyl-D-alanine synthetase, EC 6.3.2.10
   D-Alanyl-D-alanine + ATP + UDP-N-acetylmuramoyl-L-alanyl-D-gamma-glutamyl-meso-2,6-diaminopimelate → ADP + H+ + Phosphate + UDP-N-acetylmuramoyl-L-alanyl-D-glutamyl-meso-2,6-diaminopimeloyl-D-alanyl-D-alanine  (cytosol)
   Genes: WP_079546688.1

58. Phospho-N-acetylmuramoyl-pentapeptide-transferase (meso-2,6-diaminopimelate), EC 2.7.8.13
   Undecaprenyl phosphate + UDP-N-acetylmuramoyl-L-alanyl-D-glutamyl-meso-2,6-diaminopimeloyl-D-alanyl-D-alanine → Undecaprenyl-diphospho-N-acetylmuramoyl-L-alanyl-D-glutamyl-meso-2,6-diaminopimeloyl-D-alanyl-D-alanine + UMP  (cytosol)
   Genes: WP_079547668.1

59. UDP-N-acetylglucosamine-N-acetylmuramyl-(pentapeptide)pyrophosphoryl-undecaprenol N-acetylglucosamine transferase, EC 2.4.1.227
   UDP-N-acetyl-D-glucosamine + Undecaprenyl-diphospho-N-acetylmuramoyl-L-alanyl-D-glutamyl-meso-2,6-diaminopimeloyl-D-alanyl-D-alanine → H+ + Undecaprenyl-diphospho-N-acetylmuramoyl-(N-acetylglucosamine)-L-ala-D-glu-meso-2,6-diaminopimeloyl-D-ala-D-ala + UDP  (cytosol)
   Genes: WP_079547005.1 or WP_079547014.1

60. Ethanolamine ammonia-lyase, EC 4.3.1.7
   Ethanolamine → Acetaldehyde + Ammonium  (cytosol)

61. Fatty-acid-CoA ligase (decanoate transport via vectoral Co-A coupling)
   ATP [cytosol] + CoA [cytosol] + Decanoate (n-C10:0) [periplasm] + H+ [periplasm] → AMP [cytosol] + Decanoyl-CoA (n-C10:0CoA) [cytosol] + H+ [cytosol] + Diphosphate [cytosol]
   Genes: WP_079546864.1 or WP_079547227.1

62. Fatty-acid-CoA thioesterase (decanoate), EC 3.1.2.2
   Decanoyl-CoA (n-C10:0CoA) + H2O → CoA + Decanoate (n-C10:0) + H+  (cytosol)

63. Fatty-acid-CoA ligase (dodecanoate transport via vectoral Co-A coupling)
   ATP [cytosol] + CoA [cytosol] + Dodecanoate (n-C12:0) [periplasm] + H+ [periplasm] → AMP [cytosol] + Dodecanoyl-CoA (n-C12:0CoA) [cytosol] + H+ [cytosol] + Diphosphate [cytosol]
   Genes: WP_079546864.1 or WP_079547227.1

64. Fatty-acid-CoA ligase (tetradecanoate transport via vectoral Co-A coupling)
   ATP [cytosol] + CoA [cytosol] + H+ [periplasm] + Tetradecanoate (n-C14:0) [periplasm] → AMP [cytosol] + H+ [cytosol] + Diphosphate [cytosol] + Tetradecanoyl-CoA (n-C14:0CoA) [cytosol]
   Genes: WP_079546864.1 or WP_079547227.1

65. Fatty-acid-CoA thioesterase (tetradecanoate), EC 3.1.2.2
   H2O + Tetradecanoyl-CoA (n-C14:0CoA) → CoA + H+ + Tetradecanoate (n-C14:0)  (cytosol)
   Genes: WP_079547033.1

66. Fatty-acid-CoA ligase (tetradecenoate transport via vectoral Co-A coupling)
   ATP [cytosol] + CoA [cytosol] + H+ [periplasm] + Tetradecenoate (n-C14:1) [periplasm] → AMP [cytosol] + H+ [cytosol] + Diphosphate [cytosol] + Tetradecenoyl-CoA (n-C14:1CoA) [cytosol]
   Genes: WP_079546864.1 or WP_079547227.1

67. Fatty-acid-CoA thioesterase (tetradecenoate)
   H2O + Tetradecenoyl-CoA (n-C14:1CoA) → CoA + H+ + Tetradecenoate (n-C14:1)  (cytosol)

68. Fatty-acid-CoA ligase (hexadecanoate transport via vectoral Co-A coupling)
   ATP [cytosol] + CoA [cytosol] + H+ [periplasm] + Hexadecanoate (n-C16:0) [periplasm] → AMP [cytosol] + H+ [cytosol] + Palmitoyl-CoA (n-C16:0CoA) [cytosol] + Diphosphate [cytosol]
   Genes: WP_079546864.1 or WP_079547227.1

69. Fatty-acid-CoA thioesterase (hexadecanoate), EC 3.1.2.22
   H2O + Palmitoyl-CoA (n-C16:0CoA) → CoA + H+ + Hexadecanoate (n-C16:0)  (cytosol)
   Genes: WP_079547033.1

70. Fatty-acid-CoA ligase (hexadecenoate transport via vectoral Co-A coupling)
   ATP [cytosol] + CoA [cytosol] + H+ [periplasm] + Hexadecenoate (n-C16:1) [periplasm] → AMP [cytosol] + H+ [cytosol] + Hexadecenoyl-CoA (n-C16:1CoA) [cytosol] + Diphosphate [cytosol]
   Genes: WP_079546864.1 or WP_079547227.1

71. Fatty-acid-CoA thioesterase (hexadecenoate)
   H2O + Hexadecenoyl-CoA (n-C16:1CoA) → CoA + H+ + Hexadecenoate (n-C16:1)  (cytosol)
   Genes: WP_079547033.1

72. Fatty-acid-CoA ligase (octadecanoate transport via vectoral Co-A coupling)
   ATP [cytosol] + CoA [cytosol] + H+ [periplasm] + Octadecanoate (n-C18:0) [periplasm] → AMP [cytosol] + H+ [cytosol] + Diphosphate [cytosol] + Stearoyl-CoA (n-C18:0CoA) [cytosol]
   Genes: WP_079546864.1 or WP_079547227.1

73. Fatty-acid-CoA thioesterase (octadecanoate), EC 3.1.2.2
   H2O + Stearoyl-CoA (n-C18:0CoA) → CoA + H+ + Octadecanoate (n-C18:0)  (cytosol)

74. Fatty-acid-CoA ligase (octadecenoate transport via vectoral Co-A coupling)
   ATP [cytosol] + CoA [cytosol] + H+ [periplasm] + Octadecenoate (n-C18:1) [periplasm] → AMP [cytosol] + H+ [cytosol] + Octadecenoyl-CoA (n-C18:1CoA) [cytosol] + Diphosphate [cytosol]
   Genes: WP_079546864.1 or WP_079547227.1

75. Fatty-acid-CoA thioesterase (octadecenoate)
   H2O + Octadecenoyl-CoA (n-C18:1CoA) → CoA + H+ + Octadecenoate (n-C18:1)  (cytosol)

76. Fatty-acid-CoA ligase (hexanoate transport via vectoral Co-A coupling)
   ATP [cytosol] + CoA [cytosol] + H+ [periplasm] + Hexanoate (n-C6:0) [periplasm] → AMP [cytosol] + H+ [cytosol] + Hexanoyl-CoA (n-C6:0CoA) [cytosol] + Diphosphate [cytosol]
   Genes: WP_079546864.1 or WP_079547227.1

77. Fatty-acid-CoA thioesterase (hexanoate)
   H2O + Hexanoyl-CoA (n-C6:0CoA) → CoA + H+ + Hexanoate (n-C6:0)  (cytosol)

78. Fatty-acid-CoA ligase (octanoate transport via vectoral Co-A coupling)
   ATP [cytosol] + CoA [cytosol] + H+ [periplasm] + Octanoate (n-C8:0) [periplasm] → AMP [cytosol] + H+ [cytosol] + Octanoyl-CoA (n-C8:0CoA) [cytosol] + Diphosphate [cytosol]
   Genes: WP_079546864.1 or WP_079547227.1

79. Fatty-acid-CoA thioesterase (octanoate)
   H2O + Octanoyl-CoA (n-C8:0CoA) → CoA + H+ + Octanoate (n-C8:0)  (cytosol)

80. Glucosamine-1-phosphate N-acetyltransferase, EC 2.3.1.157
   Acetyl-CoA + D-Glucosamine 1-phosphate → N-Acetyl-D-glucosamine 1-phosphate + CoA + H+  (cytosol)
   Genes: WP_079545603.1 or WP_079546892.1

81. UDP-N-acetylglucosamine diphosphorylase, EC 2.7.7.23
   N-Acetyl-D-glucosamine 1-phosphate + H+ + UTP → Diphosphate + UDP-N-acetyl-D-glucosamine  (cytosol)
   Genes: WP_079545603.1 or WP_079546892.1

82. UDP-N-acetylglucosamine 1-carboxyvinyltransferase, EC 2.5.1.7
   Phosphoenolpyruvate + UDP-N-acetyl-D-glucosamine → Phosphate + UDP-N-acetyl-3-O-(1-carboxyvinyl)-D-glucosamine  (cytosol)
   Genes: WP_079547155.1

83. UDP-N-acetylenolpyruvoylglucosamine reductase, EC 1.3.1.98
   H+ + NADPH + UDP-N-acetyl-3-O-(1-carboxyvinyl)-D-glucosamine → NADP+ + UDP-N-acetylmuramate  (cytosol)
   Genes: WP_079545903.1

84. UDP-N-acetylmuramoyl-L-alanine synthetase, EC 6.3.2.8
   L-Alanine + ATP + UDP-N-acetylmuramate → ADP + H+ + Phosphate + UDP-N-acetylmuramoyl-L-alanine  (cytosol)
   Genes: WP_079547735.1

85. UDP-N-acetylmuramoyl-L-alanyl-D-glutamate synthetase, EC 6.3.2.9
   ATP + D-Glutamate + UDP-N-acetylmuramoyl-L-alanine → ADP + H+ + Phosphate + UDP-N-acetylmuramoyl-L-alanyl-D-glutamate  (cytosol)
   Genes: WP_079547667.1

86. UDP-N-acetylmuramoyl-L-alanyl-D-glutamyl-meso-2,6-diaminopimelate synthetase, EC 6.3.2.13
   Meso-2,6-Diaminoheptanedioate + ATP + UDP-N-acetylmuramoyl-L-alanyl-D-glutamate → ADP + H+ + Phosphate + UDP-N-acetylmuramoyl-L-alanyl-D-gamma-glutamyl-meso-2,6-diaminopimelate  (cytosol)
   Genes: WP_079547669.1

87. Alpha-D-glucose cytidylyltransferase, EC 2.7.7.33
   CTP + D-Glucose 1-phosphate + H+ ⇌ Diphosphate + CDP-glucose  (cytosol)

88. CDP glucose 4 6 dehydratase, EC 4.2.1.45
   CDP-glucose → H2O + CDP-4-dehydro-6-deoxy-D-glucose  (cytosol)

89. CDP 4 dehydro 6 deoxyglucose reductase
   H+ + NADH + CDP-4-dehydro-6-deoxy-D-glucose → H2O + NAD+ + CDP-4-dehydro-3-6-dideoxy-D-glucose  (cytosol)

90. CDP abequose synthase
   H+ + NADH + CDP-4-dehydro-3-6-dideoxy-D-glucose → NAD+ + CDP-abequose  (cytosol)

91. Glucose-1-phosphate thymidylyltransferase, EC 2.7.7.24
   DTTP + D-Glucose 1-phosphate + H+ → DTDPglucose + Diphosphate  (cytosol)
   Genes: WP_079546544.1

92. DTDPglucose 4,6-dehydratase, EC 4.2.1.46
   DTDPglucose → DTDP-4-dehydro-6-deoxy-D-glucose + H2O  (cytosol)
   Genes: WP_079546546.1

93. DTDP-4-dehydrorhamnose 3,5-epimerase, EC 5.1.3.13
   DTDP-4-dehydro-6-deoxy-D-glucose → DTDP-4-dehydro-6-deoxy-L-mannose  (cytosol)
   Genes: WP_079546545.1

94. DTDP-4-dehydrorhamnose reductase, EC 1.1.1.133
   DTDP-4-dehydro-6-deoxy-L-mannose + H+ + NADPH → DTDP-L-rhamnose + NADP+  (cytosol)
   Genes: WP_079546549.1

95. UTP-glucose-1-phosphate uridylyltransferase (irreversible), EC 2.7.7.9
   D-Glucose 1-phosphate + H+ + UTP → Diphosphate + UDPglucose  (cytosol)
   Genes: WP_079547303.1

96. Glutamine-fructose-6-phosphate transaminase, EC 2.6.1.16
   D-Fructose 6-phosphate + L-Glutamine → D-Glucosamine 6-phosphate + L-Glutamate  (cytosol)
   Genes: WP_079546590.1

97. Phosphoglucosamine mutase, EC 5.4.2.10
   D-Glucosamine 1-phosphate ⇌ D-Glucosamine 6-phosphate  (cytosol)
   Genes: WP_079546589.1

98. Glutamate racemase, EC 5.1.1.3
   D-Glutamate ⇌ L-Glutamate  (cytosol)
   Genes: WP_079547619.1

99. Mannose-1-phosphate guanylyltransferase (GDP), EC 2.7.7.22
   GDP + H+ + D-Mannose 1-phosphate → GDP-D-mannose + Phosphate  (cytosol)
   Genes: WP_079545576.1

100. Murein D,D-carboxypeptidase (murein5p3p) (periplasm), EC 3.4.16.4
   H2O + Two linked disacharide pentapeptide and tripeptide murein units (uncrosslinked, middle of chain) → D-Alanine + Two linked disacharide tetrapeptide and tripeptide murein units (uncrosslinked, middle of chain)  (extracellular space)
   Genes: WP_079545658.1

101. Murein polymerizing transglycosylase
   2 Undecaprenyl-diphospho-N-acetylmuramoyl-(N-acetylglucosamine)-L-ala-D-glu-meso-2,6-diaminopimeloyl-D-ala-D-ala → 2 H+ + Two linked disacharide pentapeptide murein units (uncrosslinked, middle of chain) + 2 Undecaprenyl diphosphate  (extracellular space)
   Genes: WP_079545504.1

102. Murein crosslinking transpeptidase 1A:(A2pm->D-ala) (periplasm)
   Two linked disacharide pentapeptide murein units (uncrosslinked, middle of chain) → D-Alanine + Two disacharide linked murein units, pentapeptide crosslinked tetrapeptide (A2pm->D-ala) (middle of chain)  (extracellular space)
   Genes: WP_079545504.1 or WP_079546027.1

103. Murein D,D-carboxypeptidase (murein5px4p) (periplasm), EC 3.4.16.4
   H2O + Two disacharide linked murein units, pentapeptide crosslinked tetrapeptide (A2pm->D-ala) (middle of chain) → D-Alanine + Two disacharide linked murein units, tetrapeptide corsslinked tetrapeptide (A2pm->D-ala) (middle of chain)  (extracellular space)
   Genes: WP_079545658.1

104. Murein crosslinking transpeptidase 1B:(A2pm->A2pm) (periplasm)
   Two linked disacharide pentapeptide murein units (uncrosslinked, middle of chain) → D-Alanyl-D-alanine + Two disacharide linked murein units, pentapeptide corsslinked tripeptide (A2pm->A2pm) (middle of chain)  (extracellular space)
   Genes: WP_079545504.1

105. Murein D,D-carboxypeptidase (murein5p5p) (periplasm), EC 3.4.16.4
   H2O + Two linked disacharide pentapeptide murein units (uncrosslinked, middle of chain) → D-Alanine + Two linked disacharide pentapeptide and tetrapeptide murein units (uncrosslinked, middle of chain)  (extracellular space)
   Genes: WP_079545658.1

106. Murein D,D-carboxypeptidase (murein5p4p) (periplasm), EC 3.4.16.4
   H2O + Two linked disacharide pentapeptide and tetrapeptide murein units (uncrosslinked, middle of chain) → D-Alanine + Two linked disacharide tetrapeptide murein units (uncrosslinked, middle of chain)  (extracellular space)
   Genes: WP_079545658.1

107. Murein polymerizing transglycosylase 2 (three linked units)
   Two linked disacharide pentapeptide murein units (uncrosslinked, middle of chain) + Undecaprenyl-diphospho-N-acetylmuramoyl-(N-acetylglucosamine)-L-ala-D-glu-meso-2,6-diaminopimeloyl-D-ala-D-ala → H+ + Three linked disacharide pentapeptide murein units (uncrosslinked, middle of chain) + Undecaprenyl diphosphate  (extracellular space)
   Genes: WP_079545504.1

108. Murein crosslinking transpeptidase 1A:(A2pm->D-ala) (periplasm)
   Three linked disacharide pentapeptide murein units (uncrosslinked, middle of chain) → 2 D-Alanine + Three disacharide linked murein units (pentapeptide crosslinked tetrapeptide (A2pm->D-ala) tetrapeptide corsslinked tetrapeptide (A2pm->D-ala)) (middle of chain)  (extracellular space)
   Genes: WP_079545504.1 or WP_079546027.1

109. Murein D,D-carboxypeptidase (murein5px4px4p) (periplasm), EC 3.4.16.4
   H2O + Three disacharide linked murein units (pentapeptide crosslinked tetrapeptide (A2pm->D-ala) tetrapeptide corsslinked tetrapeptide (A2pm->D-ala)) (middle of chain) → D-Alanine + Three disacharide linked murein units (tetrapeptide crosslinked tetrapeptide (A2pm->D-ala) & tetrapeptide corsslinked tetrapeptide (A2pm->D-ala)) (middle of chain)  (extracellular space)
   Genes: WP_079545658.1

110. Undecaprenyl-diphosphatase (periplasm)
   H2O + Undecaprenyl diphosphate → H+ + Phosphate + Undecaprenyl phosphate  (extracellular space)
   Genes: WP_079546272.1

111. O-antigen Acetyl-Transferase
   Acetyl-CoA + Undecaprenyl diphosphate galactose-rhamnose-mannose-abequose → CoA + Undecaprenyl diphosphate galactose-rhamnose-mannose-abequose-acetyl  (cytosol)

112. Undecaprenyl-diphosphatase
   H2O + Undecaprenyl diphosphate → H+ + Phosphate + Undecaprenyl phosphate  (cytosol)
   Genes: WP_079546272.1

Subsystem: Cell Envelope Biosynthesis